1196167.3 (emmamglass/PATHGENN): Nicotinate and nicotinamide metabolism
Organism: Listeria monocytogenes serotype 1/2a str. 10-4754
18 reactions and 24 genes.
The model file names no subsystems; reactions are grouped by the subsystem or pathway that their identifiers have in BiGG, VMH, KEGG or MetaCyc, so a group may be only a fragment of its pathway.
Gene identifiers with a prefix, such as lmoq:LM6179_2793, appear to be sequence matches in KEGG and can belong to other species.

1. L-Aspartate Oxidase (rxn20003_c), EC 1.4.3.16
   O2 + L-Aspartate => H2O2 + Iminoaspartate  (cytosol)
   Genes: lmoq:LM6179_2793

2. Quinolinate Synthase (rxn20661_c), EC 2.5.1.72
   Glycerone-phosphate + Iminoaspartate => 2 H2O + Phosphate + H+ + Quinolinate  (cytosol)
   Genes: saga:M5M_19155 or lmo:lmo2025

3. Rxnbwi-19.X (rxn38696_c), EC 2.7.1.23
   ATP + NAD <=> NADP + ADP + H+  (cytosol)
   Genes: lmo:lmo0968 or lmo:lmo1586

4. Maleamate Amidohydrolase (rxn02523_c), EC 3.5.1.107
   Maleate + NH3 <=> Maleamate + H2O  (cytosol)
   Genes: psab:PSAB_06990

5. 2,5-Dihydroxypyridine:Oxygen 5,6-Oxidoreductase (rxn12749_c), EC 1.13.11.9
   2,5-Dihydroxypyridine + O2 => N-Formyl maleamic acid + H+  (cytosol)
   Genes: has:Halsa_0295

6. NAD diphosphatase (rxn38181_c), EC 3.6.1.22, 3.6.1.9
   H2O + NAD => AMP + 2 H+ + Nicotinamide ribonucleotide  (cytosol)
   Genes: acra:BSY15_422

7. Atp:Nicotinamide-Nucleotide Adenylyltransferase, Nucleus (rxn35311_c), EC 2.7.7.1, 2.7.7.18
   Nicotinamide ribonucleotide + ATP <=> NAD + PPi  (cytosol)
   Genes: lmt:LMRG_00941 or mul:MUL_3692 or lbw:C3V36_10360 or smf:Smon_0517

8. Nicotinamide ribonucleotide phosphohydrolase (rxn30860_c), EC 3.1.3.5
   H2O + Nicotinamide ribonucleotide <=> N-Ribosylnicotinamide + Phosphate  (cytosol)
   Genes: bih:BIP78_1623 or pdh:B9T62_01610 or pbut:DTO10_09525 or lmf:LMOf2365_0148

9. ATP:N-ribosylnicotinamide 5'-phosphotransferase (rxn01671_c), EC 2.7.1.22
   ATP + N-Ribosylnicotinamide <=> ADP + H+ + Nicotinamide ribonucleotide  (cytosol)
   Genes: smf:Smon_0517

10. Nicotinamide-D-ribonucleotide amidohydrolase (rxn01669_c), EC 3.5.1.42
   H2O + Nicotinamide ribonucleotide <=> NH3 + Nicotinate ribonucleotide  (cytosol)
   Genes: lmo:lmo1397

11. Atp:Nicotinamide-Nucleotide Adenylyltransferase, Nucleus (rxn35310_c), EC 2.7.7.1, 2.7.7.18
   Nicotinate ribonucleotide + ATP => Deamido-NAD + PPi  (cytosol)
   Genes: lmt:LMRG_00941 or mul:MUL_3692 or lbw:C3V36_10360 or smf:Smon_0517

12. Nad(+) Synthetase (rxn32216_c), EC 6.3.1.5, 6.3.5.1
   ATP + NH3 + Deamido-NAD => NAD + PPi + AMP + 2 H+  (cytosol)
   Genes: ble:BleG1_2142 or lms:LMLG_2576

13. Deamino-NAD+ nucleotidohydrolase (rxn02154_c), EC 3.6.1.22, 3.6.1.9
   H2O + Deamido-NAD <=> AMP + 2 H+ + Nicotinate ribonucleotide  (cytosol)
   Genes: acra:BSY15_422

14. Nicotinate D-ribonucleotide phosphohydrolase (rxn02400_c), EC 3.1.3.5
   H2O + Nicotinate ribonucleotide => Nicotinate D-ribonucleoside + Phosphate  (cytosol)
   Genes: bih:BIP78_1623 or pdh:B9T62_01610 or pbut:DTO10_09525 or lmf:LMOf2365_0148

15. Nicotinate D-ribonucleoside:orthophosphate ribosyltransferase (rxn01647_c), EC 2.4.2.1
   Nicotinate D-ribonucleoside + Phosphate <=> H+ + Niacin + Ribose 1-phosphate  (cytosol)
   Genes: lmo:lmo1953 or lmo:lmo1856

16. Nicotinate Phosphoribosyltransferase (rxn31946_c), EC 2.4.2.11
   PPi + Nicotinate ribonucleotide <=> Niacin + PRPP  (cytosol)
   Genes: aaxa:NCTC10138_01451 or lmo:lmo1092

17. Nicotinamidase (rxn38280_c), EC 3.5.1.19, 3.5.1.4
   H2O + Nicotinamide <=> NH3 + Niacin  (cytosol)
   Genes: lmt:LMRG_02697

18. N-Ribosylnicotinamide:orthophosphate ribosyltransferase (rxn01646_c), EC 2.4.2.1
   Phosphate + N-Ribosylnicotinamide <=> Nicotinamide + H+ + Ribose 1-phosphate  (cytosol)
   Genes: lmo:lmo1953 or lmo:lmo1856

Genes: lmoq:LM6179_2793, lmt:LMRG_00941, mul:MUL_3692, lbw:C3V36_10360, smf:Smon_0517, bih:BIP78_1623, pdh:B9T62_01610, pbut:DTO10_09525, lmf:LMOf2365_0148, aaxa:NCTC10138_01451, lmo:lmo1092, lmo:lmo1397, lmo:lmo0968, lmo:lmo1586, ble:BleG1_2142, lms:LMLG_2576, lmo:lmo1953, lmo:lmo1856, lmt:LMRG_02697, saga:M5M_19155, lmo:lmo2025, psab:PSAB_06990, has:Halsa_0295, acra:BSY15_422